AGORA2 Escherichia coli O104 H4 str 11 4623: genome-scale metabolic model of Escherichia coli O104 H4 str 11 4623 (version 2.01)
AGORA2 reconstructs the metabolism of human-associated microbes: drafts from KBase/ModelSEED refined with the DEMETER pipeline (Heinken et al. 2023, PMID 36658342).

The model has 3619 reactions, 3135 metabolites and 1393 genes. Metabolites by compartment: cytosol 2015, extracellular space 560, periplasm 560.

Subsystems (reactions, genes):
- Transport, periplasmatic: 1155, 0
- Exchange/demand reaction: 580, 115
- Glycerophospholipid metabolism: 205, 76
- Drug metabolism: 185, 4
- Fatty acid synthesis: 132, 11
- Nucleotide interconversion: 86, 74
- Arginine and proline metabolism: 44, 65
- Reactions with no subsystem: 41, 20
- Cell wall biosynthesis: 39, 36
- Glycolysis/gluconeogenesis: 38, 70
- Pyruvate metabolism: 35, 71
- Xenobiotics metabolism: 34, 43
- Pentose and glucuronate interconversions: 33, 48
- Phenylalanine metabolism: 33, 41
- Fructose and mannose metabolism: 33, 53
- Valine, leucine, and isoleucine metabolism: 32, 36
- Pentose phosphate pathway: 32, 44
- Lipopolysaccharide biosynthesis: 31, 32
- Methionine and cysteine metabolism: 30, 42
- Ubiquinone and other terpenoid-quinone biosynthesis: 29, 18
- Folate metabolism: 29, 36
- Citric acid cycle: 26, 38
- Starch and sucrose metabolism: 25, 29
- Flavonoid, isoflavonoid, and polyphenol metabolism: 24, 22
- Glycine, serine, alanine, and threonine metabolism: 23, 44
- Pyrimidine synthesis: 23, 22
- Lysine metabolism: 21, 23
- Fatty acid oxidation: 21, 20
- Vitamin B12 metabolism: 21, 14
- Glyoxylate and dicarboxylate metabolism: 20, 41
- Aminosugar metabolism: 20, 36
- NAD metabolism: 20, 27
- Terpenoid backbone biosynthesis: 20, 16
- Biotin metabolism: 19, 12
- Tryptophan metabolism: 18, 25
- Peptide metabolism: 18, 10
- Propanoate metabolism: 17, 30
- Purine catabolism: 17, 25
- Galactose metabolism: 17, 23
- Pyrimidine catabolism: 16, 20
- Histidine metabolism: 16, 18
- Vitamin B6 metabolism: 15, 19
- Miscellaneous: 15, 32
- Thiamine metabolism: 15, 23
- Vitamin B2 metabolism: 14, 18
- CoA synthesis: 13, 11
- Glutamate metabolism: 13, 21
- Sulfur metabolism: 13, 21
- Purine synthesis: 13, 13
- Sphingolipid metabolism: 13, 7
- Glutathione metabolism: 12, 24
- Alanine and aspartate metabolism: 12, 18
- Inositol phosphate metabolism: 11, 10
- Tyrosine metabolism: 9, 22
- Butanoate metabolism: 9, 8
- Urea cycle: 9, 20
- Heme synthesis: 9, 10
- Ascorbate and aldarate metabolism: 8, 10
- Beta-alanine metabolism: 8, 19
- N-glycan degradation: 7, 7
- Nitrogen metabolism: 7, 6
- Bile acid metabolism: 6, 2
- Plant polysaccharide degradation: 6, 6
- Nucleotide sugar metabolism: 6, 11
- Others: 6, 8
- Vitamin A metabolism: 6, 15
- Methane metabolism: 5, 6
- O-glycan degradation: 5, 3
- Unassigned: 5, 9
- Aminobenzoate degradation: 4, 5
- Nucleotide salvage pathway: 4, 6
- Phenylpropanoid biosynthesis: 4, 2
- Cholesterol metabolism: 4, 4
- Squalene and cholesterol synthesis: 4, 9
- Geraniol degradation: 4, 9
- Zeatin biosynthesis: 3, 4
- Fluorobenzoate degradation: 3, 1
- Benzoate degradation: 3, 2
- Steroid metabolism: 3, 5
- Tetrahydrobiopterin metabolism: 3, 2
- Fatty acid biosynthesis: 3, 2
- Selenoamino acid metabolism: 3, 5
- ROS detoxification: 3, 9
- Toluene degradation: 2, 3
- Atrazine degradation: 2, 2
- Oxidative phosphorylation: 2, 3
- Biosynthesis of siderophore group nonribosomal peptides: 2, 3
- Polyketide sugar unit biosynthesis: 2, 1
- Nicotine degradation: 2, 2
- Primary amine metabolism: 2, 2
- Diterpenoid biosynthesis: 2, 1
- tRNA Charging: 2, 3
- Bile acid synthesis: 2, 12
- Taurine and hypotaurine metabolism: 2, 7
- Histone phosphorylation: 2, 5
- Limonene and pinene degradation: 2, 3
- Naphthalene degradation: 2, 2
- CoA catabolism: 2, 3
- Carbon fixation pathways in prokaryotes: 1, 4
- Glycine, serine and threonine metabolism: 1, 1
- Ether lipid metabolism: 1, 1
- Transport, extracellular: 1, 0
- C5-branched dibasic acid metabolism: 1, 2
- Heparan sulfate degradation: 1, 2
- Glycosphingolipid metabolism: 1, 1
- Arachidonic acid metabolism: 1, 2
- D-Arginine and D-ornithine metabolism: 1, 2
- Cyanoamino acid metabolism: 1, 3
- Lipoate metabolism: 1, 2
- Carbon fixation in photosynthetic organisms: 1, 1
- Isoquinoline alkaloid biosynthesis: 1, 1